One subsystem of Context-specific HBEC model from Recon3D via FASTCORE (MSBIDynamics/HMPV-Host-VBOF), a genome-scale metabolic model of Homo sapiens: 6 reactions and 11 genes.
The model file names no subsystems; reactions are grouped by the subsystem or pathway that their identifiers have in BiGG, VMH, KEGG or MetaCyc, so a group may be only a fragment of its pathway.

- Flavin adenine dinucleotide oxidized + Succinate ⇌ Flavin adenine dinucleotide reduced + Fumarate in the mitochondria. Succinate dehydrogenase (EC 1.3.5.1), encoded by SDHA and SDHD and SDHC and SDHB.
- Fumarate + H2O ⇌ L-Malate in the mitochondria. Fumarase  mitochondrial (EC 4.2.1.2), encoded by FH.
- L-Malate + Nicotinamide adenine dinucleotide ⇌ H+ + Nicotinamide adenine dinucleotide - reduced + Oxaloacetate in the mitochondria. Malate dehydrogenase  mitochondrial (EC 1.1.1.37, 1.1.1.299), encoded by MDH2 or MDH1.
- Acetyl-CoA + H2O + Oxaloacetate → Citrate + Coenzyme A + H+ in the mitochondria. Citrate synthase (EC 2.3.3.16, 2.3.3.1, 2.3.3.3), encoded by CS or CS.
- ATP + Citrate + Coenzyme A → Acetyl-CoA + ADP + Oxaloacetate + Phosphate in the cytosol. ATP-Citrate lyase (EC 4.1.3.6, 2.3.3.8), encoded by ACLY or ACLY.
- ATP + Coenzyme A + Succinate ⇌ ADP + Phosphate + Succinyl-CoA in the mitochondria. Succinate  CoA ligase  ADP forming (EC 6.2.1.5), encoded by SUCLG1 and SUCLA2.

Subsystem: Citric Acid Cycle